One subsystem of Path2Models BMID000000142366, a genome-scale metabolic model of Vibrio cholerae LMA3984-4: 39 reactions and 43 genes.
The model assigns no subsystems; reactions are grouped by the KEGG pathway of their KEGG reaction, so a group may be only a fragment of its pathway. Arrows are two-way because the pipeline did not curate directions.

1. GDP-mannose 4,6-hydro-lyase (GDP-4-dehydro-6-deoxy-D-mannose-forming), EC 4.2.1.47
   H2O + GDP-4-dehydro-6-deoxy-alpha-D-mannose(2-) <-> GDP-alpha-D-mannose  (intracellular)
   Genes: VCLMA_A0214
   KEGG R00888

2. GTP:alpha-D-mannose-1-phosphate guanylyltransferase, EC 2.7.7.13
   H(+) + GTP + alpha-D-mannose 1-phosphate(2-) <-> diphosphate(3-) + GDP-alpha-D-mannose  (intracellular)
   Genes: VCLMA_A0212
   KEGG R00885

3. GDP:D-mannose-1-phosphate guanylyltransferase, EC 2.7.7.22
   H(+) + GDP-alpha-D-mannose + phosphate <-> H(+) + GDP(2-) + alpha-D-mannose 1-phosphate(2-)  (intracellular)
   Genes: VCLMA_A0212
   KEGG R00883

4. D-mannose 6-phosphate 1,6-phosphomutase, EC 5.4.2.8
   alpha-D-mannose 1-phosphate(2-) <-> D-mannopyranose 6-phosphate(2-)  (intracellular)
   Genes: VCLMA_A0213 or VCLMA_B0793
   KEGG R01818

5. D-mannose-6-phosphate aldose-ketose-isomerase, EC 5.3.1.8
   beta-D-fructofuranose 6-phosphate(2-) <-> D-mannopyranose 6-phosphate(2-)  (intracellular)
   Genes: VCLMA_A0212 or VCLMA_A0235
   KEGG R00772, R01819

6. UTP:alpha-D-glucose-1-phosphate uridylyltransferase, EC 2.7.7.9
   H(+) + diphosphate(3-) + UDP-D-glucose(2-) <-> H(+) + UTP (3-) + alpha-D-glucose 1-phosphate(2-)  (intracellular)
   Genes: VCLMA_A0353
   KEGG R00289

7. alpha-D-Glucose 1-phosphate 1,6-phosphomutase, EC 5.4.2.10, 5.4.2.2, 5.4.2.5, 5.4.2.6, 5.4.2.8
   alpha-D-glucose 6-phosphate(2-) <-> alpha-D-glucose 1-phosphate(2-)  (intracellular)
   Genes: VCLMA_A1831
   KEGG R00959

8. UDP-glucose:alpha-D-galactose-1-phosphate uridylyltransferase, EC 2.7.7.12
   alpha-D-galactose 1-phosphate(2-) + UDP-D-glucose(2-) <-> alpha-D-glucose 1-phosphate(2-) + UDP-alpha-D-galactose  (intracellular)
   Genes: VCLMA_A1387
   KEGG R00955

9. ATP:alpha-D-glucose-1-phosphate adenylyltransferase, EC 2.7.7.27
   H(+) + ATP + alpha-D-glucose 1-phosphate(2-) <-> diphosphate(3-) + ADP-D-glucose  (intracellular)
   Genes: VCLMA_B0484
   KEGG R00948

10. UTP:N-acetyl-alpha-D-glucosamine-1-phosphate uridylyltransferase, EC 2.7.7.23
   H(+) + diphosphate(3-) + UDP-N-acetyl-alpha-D-glucosamine(2-) <-> H(+) + UTP (3-) + N-acetyl-alpha-D-glucosamine 1-phosphate(2-)  (intracellular)
   Genes: VCLMA_A2452
   KEGG R00416

11. Acetyl-CoA:D-glucosamine-1-phosphate N-acetyltransferase, EC 2.3.1.157
   H(+) + CoA + N-acetyl-alpha-D-glucosamine 1-phosphate(2-) <-> acetyl-CoA(4-) + alpha-D-glucosamine 1-phosphate(1-)  (intracellular)
   Genes: VCLMA_A2452
   KEGG R05332

12. acetyl-CoA:D-glucosamine-6-phosphate N-acetyltransferase, EC 2.3.1.4
   H(+) + CoA + N-acetyl-D-glucosamine 6-phosphate <-> acetyl-CoA(4-) + 2-ammonio-2-deoxy-D-glucopyranose 6-phosphate(1-)  (intracellular)
   Genes: VCLMA_A1544
   KEGG R02058

13. L-glutamine:D-fructose-6-phosphate isomerase (deaminating), EC 2.6.1.16
   L-glutamine zwitterion + beta-D-fructofuranose 6-phosphate(2-) <-> 2-ammonio-2-deoxy-D-glucopyranose 6-phosphate(1-) + L-glutamate  (intracellular)
   Genes: VCLMA_A0444 or VCLMA_A1307 or VCLMA_B0777
   KEGG R00768

14. D-glucosamine-6-phosphate aminohydrolase (ketol isomerizing), EC 3.5.99.6
   H2O + 2-ammonio-2-deoxy-D-glucopyranose 6-phosphate(1-) <-> NH4(+) + beta-D-fructofuranose 6-phosphate(2-)  (intracellular)
   Genes: VCLMA_B0777 or VCLMA_A1307 or VCLMA_A0444
   KEGG R00765

15. alpha-D-Glucose 6-phosphate ketol-isomerase, EC 5.3.1.9
   beta-D-fructofuranose 6-phosphate(2-) <-> alpha-D-glucose 6-phosphate(2-)  (intracellular)
   Genes: VCLMA_A0333
   KEGG R02740

16. Protein-N(pai)-phosphohistidine:sugar N(pai)-phosphotransferase, EC 2.7.1.69
   2 H(+) + alpha-D-glucose 6-phosphate(2-) + Protein histidine <-> D-glucopyranose + Protein N(pi)-phospho-L-histidine  (intracellular)
   Genes: VCLMA_A0823 or VCLMA_A1752
   KEGG R02738

17. Protein-N(pai)-phosphohistidine:sugar N(pai)-phosphotransferase, EC 2.7.1.69
   2 H(+) + N-acetyl-beta-muramate 6-phosphate + Protein histidine <-> N-acetylmuramate + Protein N(pi)-phospho-L-histidine  (intracellular)
   Genes: VCLMA_A0178 or VCLMA_A0823
   KEGG R08559

18. Protein-N(pai)-phosphohistidine:sugar N(pai)-phosphotransferase, EC 2.7.1.69
   2 H(+) + N-acetyl-D-glucosamine 6-phosphate + Protein histidine <-> N-acetyl-D-glucosamine + Protein N(pi)-phospho-L-histidine  (intracellular)
   Genes: VCLMA_A0853
   KEGG R05199

19. D-Mannitol:NAD+ 2-oxidoreductase, EC 2.7.1.59
   H(+) + N-acetyl-D-glucosamine 6-phosphate + ADP <-> N-acetyl-D-glucosamine + ATP  (intracellular)
   Genes: VCLMA_A1328
   KEGG R01201

20. chitobiose N-acetylglucosaminohydrolase, EC 3.2.1.52
   N,N'-diacetylchitobiose + H2O <-> 2 N-acetyl-D-glucosamine  (intracellular)
   Genes: VCLMA_A0534 or VCLMA_A0612 or VCLMA_A1942
   KEGG R00022, R06141

21. D-Mannitol:NAD+ 2-oxidoreductase, EC 3.2.1.14
   H2O + chitin <-> N-acetyl-D-glucosamine + chitin  (intracellular)
   Genes: VCLMA_A0928 or VCLMA_A1695 or VCLMA_B0024 or VCLMA_B0485
   KEGG R01206, R06081

22. [1,4-(N-Acetyl-beta-D-glucosaminyl)]n glycanohydrolase, EC 3.2.1.14
   H2O + chitin <-> N-acetyl-D-glucosaminide + chitin  (intracellular)
   Genes: VCLMA_A0928 or VCLMA_A1695 or VCLMA_B0024 or VCLMA_B0485
   KEGG R02334, R06082

23. ATP:D-fructose 6-phosphotransferase, EC 2.7.1.1, 2.7.1.4
   H(+) + ADP + beta-D-fructofuranose 6-phosphate(2-) <-> beta-D-fructofuranose + ATP  (intracellular)
   Genes: VCLMA_A0236 or VCLMA_B0446
   KEGG R00760, R00867

24. N-Acetyl-D-glucosamine-6-phosphate amidohydrolase, EC 3.5.1.25
   H2O + N-acetyl-D-glucosamine 6-phosphate <-> acetate + 2-ammonio-2-deoxy-D-glucopyranose 6-phosphate(1-)  (intracellular)
   Genes: VCLMA_A1544
   KEGG R02059

25. D-Glucosamine 1-phosphate 1,6-phosphomutase, EC 5.4.2.10, 5.4.2.2
   alpha-D-glucosamine 1-phosphate(1-) <-> 2-ammonio-2-deoxy-D-glucopyranose 6-phosphate(1-)  (intracellular)
   Genes: VCLMA_A0560
   KEGG R02060

26. UTP:alpha-D-galactose-1-phosphate uridylyltransferase, EC 2.7.7.10
   H(+) + diphosphate(3-) + UDP-alpha-D-galactose <-> H(+) + UTP (3-) + alpha-D-galactose 1-phosphate(2-)  (intracellular)
   Genes: VCLMA_A1387
   KEGG R00502

27. ATP:D-galactose 1-phosphotransferase, EC 2.7.1.6
   H(+) + alpha-D-galactose 1-phosphate(2-) + ADP <-> ATP + D-galactopyranose  (intracellular)
   Genes: VCLMA_A1386
   KEGG R01092

28. UDP-glucose 4-epimerase, EC 5.1.3.2
   UDP-D-glucose(2-) <-> UDP-alpha-D-galactose  (intracellular)
   Genes: VCLMA_B0555
   KEGG R00291

29. UDP-N-acetyl-D-glucosamine 2-epimerase, EC 3.2.1.-, 3.2.1.183, 5.1.3.14
   H2O + UDP-N-acetyl-alpha-D-glucosamine(2-) <-> H(+) + UDP + N-acetyl-alpha-D-mannosamine  (intracellular)
   Genes: VCLMA_A0785
   KEGG R00414

30. ATP:N-acyl-D-mannosamine 6-phosphotransferase, EC 2.7.1.59, 2.7.1.60
   H(+) + N-acetyl-D-mannosamine-6-phosphate + ADP <-> ATP + N-acetyl-alpha-D-mannosamine  (intracellular)
   Genes: VCLMA_A1543 or VCLMA_A1553
   KEGG R02705

31. D-Mannitol:NAD+ 2-oxidoreductase, EC 4.1.3.3
   pyruvate + N-acetyl-alpha-D-mannosamine <-> N-acetylneuraminate  (intracellular)
   Genes: VCLMA_A1538
   KEGG R01811

32. UDP-N-acetyl-D-glucosamine 2-epimerase, EC 5.1.3.14
   UDP-N-acetyl-alpha-D-glucosamine(2-) <-> UDP-N-acetyl-alpha-D-mannosamine  (intracellular)
   Genes: VCLMA_A0785
   KEGG R00420

33. UDP-N-acetyl-D-mannosamine:NAD+ 1-oxidoreductase, EC 1.1.1.336
   H2O + 2 NAD(+) + UDP-N-acetyl-alpha-D-mannosamine <-> 3 H(+) + 2 NADH(2-) + UDP-N-acetyl-alpha-D-mannosaminouronate  (intracellular)
   Genes: VCLMA_A0786
   KEGG R03317

34. UDP-glucose:NAD+ 6-oxidoreductase, EC 1.1.1.22
   H2O + UDP-D-glucose(2-) + 2 NAD(+) <-> 3 H(+) + 2 NADH(2-) + UDP-alpha-D-glucuronate(3-)  (intracellular)
   Genes: VCLMA_B0561
   KEGG R00286

35. UDP-N-acetylmuramate:NADP+ oxidoreductase, EC 1.1.1.158
   H(+) + NADH(2-) + UDP-N-acetyl-3-O-(1-carboxylatovinyl)-alpha-D-glucosamine <-> UDP-N-acetyl-alpha-D-muramate + NAD(+)  (intracellular)
   Genes: VCLMA_A0277
   KEGG R03191

36. UDP-N-acetylmuramate:NADP+ oxidoreductase, EC 1.1.1.158
   H(+) + UDP-N-acetyl-3-O-(1-carboxylatovinyl)-alpha-D-glucosamine + NADPH <-> NADP(+) + UDP-N-acetyl-alpha-D-muramate  (intracellular)
   Genes: VCLMA_A0277
   KEGG R03192

37. Phosphoenolpyruvate:UDP-N-acetyl-D-glucosamine 1-carboxyvinyl-transferase, EC 2.5.1.7
   UDP-N-acetyl-alpha-D-glucosamine(2-) + phosphoenolpyruvate <-> UDP-N-acetyl-3-O-(1-carboxylatovinyl)-alpha-D-glucosamine + phosphate  (intracellular)
   Genes: VCLMA_A2214
   KEGG R00660

38. N-Acetyl-D-glucosamine 6-phosphate 2-epimerase, EC 5.1.3.9
   N-acetyl-D-glucosamine 6-phosphate <-> N-acetyl-D-mannosamine-6-phosphate  (intracellular)
   Genes: VCLMA_A1552
   KEGG R02087

39. N-acetylmuramate 6-phosphate hydro-lyase (N-acetyl-D-glucosamine 6-phosphate forming), EC 4.2.1.126
   (R)-lactate + N-acetyl-D-glucosamine 6-phosphate <-> N-acetyl-beta-muramate 6-phosphate + H2O  (intracellular)
   Genes: VCLMA_A0177 or VCLMA_A0610
   KEGG R08555

Genes: VCLMA_A0823, VCLMA_A1752, VCLMA_A0333, VCLMA_A1831, VCLMA_A0353, VCLMA_B0561, VCLMA_A0236, VCLMA_B0446, VCLMA_A0212, VCLMA_A0235, VCLMA_A0213, VCLMA_B0793, VCLMA_A0214, VCLMA_B0555, VCLMA_A1387, VCLMA_A1386, VCLMA_A0444, VCLMA_A1307, VCLMA_B0777, VCLMA_B0484, VCLMA_A1328, VCLMA_A2452, VCLMA_A0785, VCLMA_A1543, VCLMA_A1553, VCLMA_A1544, VCLMA_A0560, VCLMA_A0786, VCLMA_A2214, VCLMA_A0277, VCLMA_A1552, VCLMA_A0178, VCLMA_A0177, VCLMA_A0610, VCLMA_A0534, VCLMA_A0612, VCLMA_A1942, VCLMA_A0928, VCLMA_A1695, VCLMA_B0024, VCLMA_B0485, VCLMA_A1538, VCLMA_A0853

Subsystem: Amino sugar and nucleotide sugar metabolism